# Phosphatidylcholine Biosynthesis PC(20:1(11Z)/14:0) (SMP0131036, PW132704)

Organism: Mus musculus
Category: Metabolite Pathway / Metabolic
Propagated by homology from PW015463

## Summary
Phosphatidylcholines (PC) are a class of phospholipids that incorporate a phosphocholine headgroup into a diacylglycerol backbone. They are the most abundant phospholipid in eukaryotic cell membranes and has both structural and signalling roles. In eukaryotes, there exist two phosphatidylcholine biosynthesis pathways: the Kennedy pathway and the methylation pathway. The Kennedy pathway begins with the direct phosphorylation of free choline into phosphocholine followed by conversion into CDP-choline and subsequently phosphatidylcholine. It is the major synthesis route in animals. The methylation pathway involves the 3 successive methylations of phosphatidylethanolamine to form phosphatidylcholine. The first reaction of the Kennedy pathway involves the cytosol-localized enzyme choline/ethanolamine kinase catalyzing the conversion of choline into phosphocholine. Second, choline-phosphate cytidylyltransferase, localized to the endoplasmic reticulum membrane, catalyzes the conversion of phosphocholine to CDP-choline. Last, choline/ethanolaminephosphotransferase catalyzes phosphatidylcholine biosynthesis from CDP-choline. It requires either magnesium or manganese ions as cofactors. A parallel Kennedy pathway forms phosphatidylethanolamine from ethanolamine - the only difference being a different enzyme, ethanolamine-phosphate cytidylyltransferase, catalyzing the second step. Phosphatidylethanolamine is also synthesized from phosphatidylserine in the mitochondrial membrane by phosphatidylserine decarboxylase. Phosphatidylethanolamine funnels into the methylation pathway in which phosphatidylethanolamine N-methyltransferase (PEMT) then catalyzes three sequential N-methylation steps to convert phosphatidylethanolamine to phosphatidylcholine. PEMT uses S-adenosyl-L-methionine as a methyl donor.

## Proteins
Ethanolamine-phosphate cytidylyltransferase (Pcyt2, Q922E4); Phosphatidylethanolamine N-methyltransferase (Pemt, Q61907); Phosphatidylethanolamine N-methyltransferase (Pemt, Q8R0I1); Choline-phosphate cytidylyltransferase; Choline/ethanolamine kinase; Choline/EthanolaminePhosphoTransferase

## Genes in the diagram
Chka, Cept1

## Metabolites
Adenosine diphosphate; Adenosine triphosphate; Carbon dioxide; CDP-Choline; CDP-ethanolamine; Choline; Cytidine monophosphate; Cytidine triphosphate; DG(20:1(11Z)/14:0/0:0); Ethanolamine; Hydrogen Ion; O-Phosphoethanolamine; PC(20:1(11Z)/14:0); PE(20:1(11Z)/14:0); PE-NMe(20:1(11Z)/14:0); PE-NMe2(20:1(11Z)/14:0); Phosphorylcholine; PS(20:1(11Z)/14:0); Pyrophosphate; S-Adenosylhomocysteine; S-Adenosylmethionine

## Reactions among these elements
1. Ethanolamine + Adenosine triphosphate => O-Phosphoethanolamine + Adenosine diphosphate + Hydrogen Ion; enzyme: Choline/ethanolamine kinase (Chka)
2. Cytidine triphosphate + O-Phosphoethanolamine => Pyrophosphate + CDP-ethanolamine; enzyme: Ethanolamine-phosphate cytidylyltransferase (Pcyt2)
3. CDP-ethanolamine + DG(20:1(11Z)/14:0/0:0) => Cytidine monophosphate + PE(20:1(11Z)/14:0); enzyme: Choline/ethanolaminephosphotransferase
4. S-Adenosylmethionine + PE(20:1(11Z)/14:0) => S-Adenosylhomocysteine + PE-NMe(20:1(11Z)/14:0); enzyme: Phosphatidylethanolamine N-methyltransferase
5. PE-NMe(20:1(11Z)/14:0) + S-Adenosylmethionine => PE-NMe2(20:1(11Z)/14:0) + S-Adenosylhomocysteine; enzyme: Phosphatidylethanolamine N-methyltransferase
6. S-Adenosylmethionine + PE-NMe2(20:1(11Z)/14:0) => S-Adenosylhomocysteine + PC(20:1(11Z)/14:0); enzyme: Phosphatidylethanolamine N-methyltransferase
7. Choline + Adenosine triphosphate => Phosphorylcholine + Adenosine diphosphate; enzyme: Choline/ethanolamine kinase (Chka)
8. Phosphorylcholine + Cytidine triphosphate + Hydrogen Ion => CDP-Choline + Pyrophosphate; enzyme: Choline-phosphate cytidylyltransferase (Pcyt1a)
9. CDP-Choline + DG(20:1(11Z)/14:0/0:0) => Cytidine monophosphate + Hydrogen Ion + PC(20:1(11Z)/14:0); enzyme: Choline/ethanolaminephosphotransferase
10. PS(20:1(11Z)/14:0) => PE(20:1(11Z)/14:0) + Carbon dioxide; enzyme: Phosphatidylserine decarboxylase

## References
PMID 8307580, PMID 7918629, PMID 9148929, PMID 15489334, PMID 21183079, PMID 9714798, PMID 10706593, PMID 19468303